A KEGG organism pathway
Organism: Alteromonas mediterranea DE1 (Prokaryotes > Bacteria > other Gammaproteobacteria > Alteromonas) (part 3 of 8)
Genes are placed on KEGG's reference pathway by orthology. The organism may not use every step.

[Reaction sequence 19]
Step 1: D-Erythrose 4-phosphate <=> 4-Phospho-D-erythronate. D-Erythrose 4-phosphate + NAD+ + H2O <=> 4-Phospho-D-erythronate + NADH + H+ (R01825, EC 1.2.1.72). Catalysed by D-erythrose 4-phosphate dehydrogenase: amad1_04070.
Step 2: 4-Phospho-D-erythronate <=> 2-Oxo-3-hydroxy-4-phosphobutanoate. 4-Phospho-D-erythronate + NAD+ <=> 2-Oxo-3-hydroxy-4-phosphobutanoate + NADH + H+ (R04210, EC 1.1.1.290). Catalysed by erythronate-4-phosphate dehydrogenase: amad1_12675.
Step 3: 2-Oxo-3-hydroxy-4-phosphobutanoate <=> O-Phospho-4-hydroxy-L-threonine. O-Phospho-4-hydroxy-L-threonine + 2-Oxoglutarate <=> 2-Oxo-3-hydroxy-4-phosphobutanoate + L-Glutamate (R05085, EC 2.6.1.52). Catalysed by phosphoserine aminotransferase: amad1_11140.
Step 4: O-Phospho-4-hydroxy-L-threonine <=> 2-Amino-3-oxo-4-phosphonooxybutyrate. O-Phospho-4-hydroxy-L-threonine + NAD+ <=> 2-Amino-3-oxo-4-phosphonooxybutyrate + NADH + H+ (R05681, EC 1.1.1.262). Catalysed by 4-hydroxythreonine-4-phosphate dehydrogenase: amad1_03690.
Step 5: 2-Amino-3-oxo-4-phosphonooxybutyrate <=> 3-Amino-2-oxopropyl phosphate. 2-Amino-3-oxo-4-phosphonooxybutyrate <=> 3-Amino-2-oxopropyl phosphate + CO2 (R07406, EC 1.1.1.262). Catalysed by 4-hydroxythreonine-4-phosphate dehydrogenase: amad1_03690.
Step 6: 3-Amino-2-oxopropyl phosphate <=> Pyridoxine phosphate. 3-Amino-2-oxopropyl phosphate + 1-Deoxy-D-xylulose 5-phosphate <=> Pyridoxine phosphate + Orthophosphate + 2 H2O (R05838, EC 2.6.99.2). Catalysed by pyridoxine 5-phosphate synthase: amad1_03735.
Step 7: Pyridoxine phosphate <=> Pyridoxal phosphate. Pyridoxine phosphate + Oxygen <=> Hydrogen peroxide + Pyridoxal phosphate (R00278, EC 1.4.3.5). Catalysed by pyridoxamine 5'-phosphate oxidase: amad1_09140, amad1_13410.

[Reaction sequence 20]
Step 1: D-Fructose 6-phosphate <=> D-Glucosamine 6-phosphate. L-Glutamine + D-Fructose 6-phosphate <=> L-Glutamate + D-Glucosamine 6-phosphate (R00768, EC 2.6.1.16). Catalysed by glutamine---fructose-6-phosphate transaminase (isomerizing): amad1_19140.
Step 2: D-Glucosamine 6-phosphate <=> alpha-D-Glucosamine 1-phosphate. alpha-D-Glucosamine 1-phosphate <=> D-Glucosamine 6-phosphate (R02060, EC 5.4.2.10). Catalysed by phosphoglucosamine mutase: glmM (amad1_09840).
Step 3: alpha-D-Glucosamine 1-phosphate <=> N-Acetyl-alpha-D-glucosamine 1-phosphate. Acetyl-CoA + alpha-D-Glucosamine 1-phosphate <=> CoA + N-Acetyl-alpha-D-glucosamine 1-phosphate (R05332, EC 2.3.1.157). Catalysed by bifunctional UDP-N-acetylglucosamine pyrophosphorylase / glucosamine-1-phosphate N-acetyltransferase: amad1_19155.
Step 4: N-Acetyl-alpha-D-glucosamine 1-phosphate <=> UDP-N-acetyl-alpha-D-glucosamine. UTP + N-Acetyl-alpha-D-glucosamine 1-phosphate <=> Diphosphate + UDP-N-acetyl-alpha-D-glucosamine (R00416, EC 2.7.7.23). Catalysed by bifunctional UDP-N-acetylglucosamine pyrophosphorylase / glucosamine-1-phosphate N-acetyltransferase: amad1_19155.
Step 5: UDP-N-acetyl-alpha-D-glucosamine <=> UDP-N-acetyl-3-(1-carboxyvinyl)-D-glucosamine. Phosphoenolpyruvate + UDP-N-acetyl-alpha-D-glucosamine <=> UDP-N-acetyl-3-(1-carboxyvinyl)-D-glucosamine + Orthophosphate (R00660, EC 2.5.1.7). Catalysed by UDP-N-acetylglucosamine 1-carboxyvinyltransferase: amad1_03970.
Step 6: UDP-N-acetyl-3-(1-carboxyvinyl)-D-glucosamine <=> UDP-N-acetylmuramate. UDP-N-acetylmuramate + NAD+ <=> UDP-N-acetyl-3-(1-carboxyvinyl)-D-glucosamine + NADH + H+ (R03191, EC 1.3.1.98). Catalysed by UDP-N-acetylmuramate dehydrogenase: amad1_17580. Alternatively: UDP-N-acetylmuramate + NADP+ <=> UDP-N-acetyl-3-(1-carboxyvinyl)-D-glucosamine + NADPH + H+ (R03192, EC 1.3.1.98). Catalysed by UDP-N-acetylmuramate dehydrogenase: amad1_17580.

[Reaction sequence 21]
Step 1: Chorismate <=> Anthranilate. Chorismate + Ammonia <=> Anthranilate + Pyruvate + H2O (R00985, EC 4.1.3.27). Catalysed by anthranilate synthase component I: amad1_07360; anthranilate synthase component II: amad1_07355. Alternatively: Chorismate + L-Glutamine <=> Anthranilate + Pyruvate + L-Glutamate (R00986, EC 4.1.3.27). Catalysed by anthranilate synthase component I: amad1_07360; anthranilate synthase component II: amad1_07355.
Step 2: Anthranilate <=> N-(5-Phospho-D-ribosyl)anthranilate. N-(5-Phospho-D-ribosyl)anthranilate + Diphosphate <=> Anthranilate + 5-Phospho-alpha-D-ribose 1-diphosphate (R01073, EC 2.4.2.18). Catalysed by anthranilate phosphoribosyltransferase: amad1_07350.
Step 3: N-(5-Phospho-D-ribosyl)anthranilate <=> 1-(2-Carboxyphenylamino)-1-deoxy-D-ribulose 5-phosphate (R03509, EC 5.3.1.24). Catalysed by indole-3-glycerol phosphate synthase / phosphoribosylanthranilate isomerase: amad1_07345.
Step 4: 1-(2-Carboxyphenylamino)-1-deoxy-D-ribulose 5-phosphate <=> Indoleglycerol phosphate. 1-(2-Carboxyphenylamino)-1-deoxy-D-ribulose 5-phosphate <=> Indoleglycerol phosphate + CO2 + H2O (R03508, EC 4.1.1.48). Catalysed by indole-3-glycerol phosphate synthase / phosphoribosylanthranilate isomerase: amad1_07345.
Step 5: Indoleglycerol phosphate <=> L-Tryptophan. L-Serine + Indoleglycerol phosphate <=> L-Tryptophan + D-Glyceraldehyde 3-phosphate + H2O (R02722, EC 4.2.1.20). Catalysed by tryptophan synthase alpha chain: amad1_07335; tryptophan synthase beta chain: amad1_07340.

[Reaction sequence 22]
Step 1: Acetyl-CoA + Oxaloacetate <=> Citrate. Reaction R00351 (amad1_10275, amad1_15635), as in step 1 of reaction sequence 4.
Step 2: Citrate <=> cis-Aconitate. Reaction R01325 (amad1_01990, amad1_03635, amad1_03655), as in step 2 of reaction sequence 4.
Step 3: cis-Aconitate <=> Isocitrate. Reaction R01900 (amad1_01990, amad1_03635, amad1_03655), as in step 2 of reaction sequence 4.
Step 4: Isocitrate <=> Glyoxylate. Isocitrate <=> Succinate + Glyoxylate (R00479, EC 4.1.3.1). Catalysed by isocitrate/methylisocitrate lyase: amad1_13955.
Step 5: Acetyl-CoA + Glyoxylate <=> (S)-Malate. (S)-Malate + CoA <=> Acetyl-CoA + H2O + Glyoxylate (R00472, EC 2.3.3.9). Catalysed by malate synthase: amad1_13965.
Step 6: (S)-Malate <=> Oxaloacetate. Reaction R00342 (amad1_17410), as in step 10 of reaction sequence 4.

[Reaction sequence 23]
Step 1: L-Aspartate <=> 4-Phospho-L-aspartate. Reaction R00480 (amad1_03665, thrA), as in step 1 of reaction sequence 11.
Step 2: 4-Phospho-L-aspartate <=> L-Aspartate 4-semialdehyde. Reaction R02291 (amad1_07020, amad1_12670), as in step 2 of reaction sequence 11.
Step 3: L-Aspartate 4-semialdehyde <=> L-Homoserine. L-Homoserine + NAD+ <=> L-Aspartate 4-semialdehyde + NADH + H+ (R01773, EC 1.1.1.3). Catalysed by bifunctional aspartokinase / homoserine dehydrogenase 1: thrA. Alternatively: L-Homoserine + NADP+ <=> L-Aspartate 4-semialdehyde + NADPH + H+ (R01775, EC 1.1.1.3). Catalysed by bifunctional aspartokinase / homoserine dehydrogenase 1: thrA.
Step 4: L-Homoserine <=> O-Phospho-L-homoserine. ATP + L-Homoserine <=> ADP + O-Phospho-L-homoserine (R01771, EC 2.7.1.39). Catalysed by homoserine kinase: amad1_15415.
Step 5: O-Phospho-L-homoserine <=> L-Threonine. O-Phospho-L-homoserine + H2O <=> L-Threonine + Orthophosphate (R01466, EC 4.2.3.1). Catalysed by threonine synthase: amad1_15410.

[Reaction sequence 24]
Step 1: IMP <=> Xanthosine 5'-phosphate. IMP + NAD+ + H2O <=> Xanthosine 5'-phosphate + NADH + H+ (R01130, EC 1.1.1.205). Catalysed by IMP dehydrogenase: amad1_13710.
Step 2: Xanthosine 5'-phosphate <=> GMP. ATP + Xanthosine 5'-phosphate + Ammonia <=> AMP + Diphosphate + GMP (R01230, EC 6.3.5.2). Catalysed by GMP synthase (glutamine-hydrolysing): guaA (amad1_13705). Alternatively: ATP + Xanthosine 5'-phosphate + L-Glutamine + H2O <=> AMP + Diphosphate + GMP + L-Glutamate (R01231, EC 6.3.5.2). Catalysed by GMP synthase (glutamine-hydrolysing): guaA.
Step 3: GMP <=> GDP. ATP + GMP <=> ADP + GDP (R00332, EC 2.7.4.8). Catalysed by guanylate kinase: amad1_00705.
Step 4: GDP <=> GTP. ATP + GDP <=> ADP + GTP (R00330, EC 2.7.4.6). Catalysed by nucleoside-diphosphate kinase: amad1_13770.

[Reaction sequence 25]
Step 1: UMP <=> UDP. ATP + UMP <=> ADP + UDP (R00158, EC 2.7.4.22). Catalysed by uridylate kinase: pyrH (amad1_04840).
Step 2: UDP <=> UTP. ATP + UDP <=> ADP + UTP (R00156, EC 2.7.4.6). Catalysed by nucleoside-diphosphate kinase: amad1_13770.
Step 3: UTP <=> CTP. ATP + UTP + Ammonia <=> ADP + Orthophosphate + CTP (R00571, EC 6.3.4.2). Catalysed by CTP synthase: pyrG (amad1_04585). Alternatively: ATP + UTP + L-Glutamine + H2O <=> ADP + Orthophosphate + CTP + L-Glutamate (R00573, EC 6.3.4.2). Catalysed by CTP synthase: pyrG.
Step 4: CTP <=> CDP. ATP + CDP <=> ADP + CTP (R00570, EC 2.7.4.6). Catalysed by nucleoside-diphosphate kinase: amad1_13770.

[Reaction sequence 26]
Step 1: L-Aspartate <=> Iminoaspartate. L-Aspartate + Oxygen <=> Iminoaspartate + Hydrogen peroxide (R00481, EC 1.4.3.16). Catalysed by L-aspartate oxidase: amad1_13455.
Step 2: Iminoaspartate <=> Quinolinate. Quinolinate + 2 H2O + Orthophosphate <=> Iminoaspartate + Glycerone phosphate (R04292, EC 2.5.1.72). Catalysed by quinolinate synthase: amad1_06965.
Step 3: Quinolinate <=> Nicotinate D-ribonucleotide. Nicotinate D-ribonucleotide + Diphosphate + CO2 <=> Quinolinate + 5-Phospho-alpha-D-ribose 1-diphosphate (R03348, EC 2.4.2.19). Catalysed by nicotinate-nucleotide pyrophosphorylase (carboxylating): amad1_15015.
Step 4: Nicotinate D-ribonucleotide <=> Deamino-NAD+. ATP + Nicotinate D-ribonucleotide <=> Diphosphate + Deamino-NAD+ (R03005, EC 2.7.7.18). Catalysed by nicotinate-nucleotide adenylyltransferase: amad1_09770.
Step 5: Deamino-NAD+ <=> NAD+. ATP + Deamino-NAD+ + Ammonia <=> AMP + Diphosphate + NAD+ (R00189, EC 6.3.1.5). Catalysed by NAD+ synthase: nadE (amad1_13490).

[Reaction sequence 27]
Step 1: Pantothenate <=> D-4'-Phosphopantothenate. ATP + Pantothenate <=> ADP + D-4'-Phosphopantothenate (R03018, EC 2.7.1.33). Catalysed by type III pantothenate kinase: amad1_17570.
Step 2: D-4'-Phosphopantothenate <=> (R)-4'-Phosphopantothenoyl-L-cysteine. CTP + D-4'-Phosphopantothenate + L-Cysteine <=> CMP + Diphosphate + (R)-4'-Phosphopantothenoyl-L-cysteine (R04231, EC 6.3.2.5). Catalysed by phosphopantothenoylcysteine decarboxylase / phosphopantothenate---cysteine ligase: amad1_00230.
Step 3: (R)-4'-Phosphopantothenoyl-L-cysteine <=> Pantetheine 4'-phosphate. (R)-4'-Phosphopantothenoyl-L-cysteine <=> Pantetheine 4'-phosphate + CO2 (R03269, EC 4.1.1.36). Catalysed by phosphopantothenoylcysteine decarboxylase / phosphopantothenate---cysteine ligase: amad1_00230.
Step 4: Pantetheine 4'-phosphate <=> Dephospho-CoA. ATP + Pantetheine 4'-phosphate <=> Diphosphate + Dephospho-CoA (R03035, EC 2.7.7.3). Catalysed by pantetheine-phosphate adenylyltransferase: coaD (amad1_00280).
Step 5: Dephospho-CoA <=> CoA. ATP + Dephospho-CoA <=> ADP + CoA (R00130, EC 2.7.1.24). Catalysed by dephospho-CoA kinase: coaE (amad1_15035).

[Reaction sequence 28]
Step 1: Pimeloyl-[acyl-carrier protein] <=> 8-Amino-7-oxononanoate. Pimeloyl-[acyl-carrier protein] + L-Alanine <=> 8-Amino-7-oxononanoate + Acyl-carrier protein + CO2 (R10124, EC 2.3.1.47). Catalysed by 8-amino-7-oxononanoate synthase: amad1_07175.
Step 2: New starting compound: Pimeloyl-CoA <=> 8-Amino-7-oxononanoate. Pimeloyl-CoA + L-Alanine <=> 8-Amino-7-oxononanoate + CoA + CO2 (R03210, EC 2.3.1.47). Catalysed by 8-amino-7-oxononanoate synthase: amad1_07175.
Step 3: 8-Amino-7-oxononanoate <=> 7,8-Diaminononanoate. S-Adenosyl-L-methionine + 8-Amino-7-oxononanoate <=> S-Adenosyl-4-methylthio-2-oxobutanoate + 7,8-Diaminononanoate (R03231, EC 2.6.1.62). Catalysed by adenosylmethionine---8-amino-7-oxononanoate aminotransferase: amad1_07165.
Step 4: 7,8-Diaminononanoate <=> Dethiobiotin. ATP + 7,8-Diaminononanoate + CO2 <=> ADP + Orthophosphate + Dethiobiotin (R03182, EC 6.3.3.3). Catalysed by dethiobiotin synthetase: amad1_07185.
Step 5: Dethiobiotin <=> Biotin. Dethiobiotin + Sulfur donor + 2 S-Adenosyl-L-methionine + 2 e- + 2 H+ <=> Biotin + 2 L-Methionine + 2 5'-Deoxyadenosine (R01078, EC 2.8.1.6). Catalysed by biotin synthase: amad1_07170.

[Reaction sequence 29]
Step 1: IMP <=> N6-(1,2-Dicarboxyethyl)-AMP. GTP + IMP + L-Aspartate <=> GDP + Orthophosphate + N6-(1,2-Dicarboxyethyl)-AMP (R01135, EC 6.3.4.4). Catalysed by adenylosuccinate synthase: amad1_02670.
Step 2: N6-(1,2-Dicarboxyethyl)-AMP <=> AMP. N6-(1,2-Dicarboxyethyl)-AMP <=> Fumarate + AMP (R01083, EC 4.3.2.2). Catalysed by adenylosuccinate lyase: amad1_09625.
Step 3: AMP <=> ADP. ATP + AMP <=> 2 ADP (R00127, EC 2.7.4.3). Catalysed by adenylate kinase: amad1_13140.
Step 4: ADP <=> ATP. ATP + NDP <=> ADP + Nucleoside triphosphate (R00331, EC 2.7.4.6). Catalysed by nucleoside-diphosphate kinase: amad1_13770.

[Reaction sequence 30]
Step 1: D-Ribulose 5-phosphate <=> D-Arabinose 5-phosphate. D-Arabinose 5-phosphate <=> D-Ribulose 5-phosphate (R01530, EC 5.3.1.13). Catalysed by arabinose-5-phosphate isomerase: amad1_03930.
Step 2: D-Arabinose 5-phosphate <=> 3-Deoxy-D-manno-octulosonate 8-phosphate. 3-Deoxy-D-manno-octulosonate 8-phosphate + Orthophosphate <=> Phosphoenolpyruvate + D-Arabinose 5-phosphate + H2O (R03254, EC 2.5.1.55). Catalysed by 2-dehydro-3-deoxyphosphooctonate aldolase (KDO 8-P synthase): amad1_07755.
Step 3: 3-Deoxy-D-manno-octulosonate 8-phosphate <=> 3-Deoxy-D-manno-octulosonate. 3-Deoxy-D-manno-octulosonate 8-phosphate + H2O <=> 3-Deoxy-D-manno-octulosonate + Orthophosphate (R03350, EC 3.1.3.45). Catalysed by 3-deoxy-D-manno-octulosonate 8-phosphate phosphatase (KDO 8-P phosphatase): amad1_03925.
Step 4: 3-Deoxy-D-manno-octulosonate <=> CMP-3-deoxy-D-manno-octulosonate. CTP + 3-Deoxy-D-manno-octulosonate <=> Diphosphate + CMP-3-deoxy-D-manno-octulosonate (R03351, EC 2.7.7.38). Catalysed by 3-deoxy-manno-octulosonate cytidylyltransferase (CMP-KDO synthetase): amad1_10225.

[Reaction sequence 31 (genes listed for only part of it)]
Step 1: L-Histidine <=> Urocanate. L-Histidine <=> Urocanate + Ammonia (R01168, EC 4.3.1.3). Catalysed by histidine ammonia-lyase: amad1_04255.
Step 2: Urocanate <=> 4-Imidazolone-5-propanoate. 4-Imidazolone-5-propanoate <=> Urocanate + H2O (R02914, EC 4.2.1.49). Catalysed by urocanate hydratase: amad1_04250.
Step 3: 4-Imidazolone-5-propanoate <=> N-Formimino-L-glutamate. 4-Imidazolone-5-propanoate + H2O <=> N-Formimino-L-glutamate (R02288, EC 3.5.2.7). Catalysed by imidazolonepropionase: amad1_04240.
Step 4: N-Formimino-L-glutamate <=> N-Formyl-L-glutamate. Reaction R02286. No gene is listed for this step.
Step 5: N-Formyl-L-glutamate <=> L-Glutamate. Reaction R00525. No gene is listed for this step.
  Alternative to steps 4-5: N-Formimino-L-glutamate <=> L-Glutamate. N-Formimino-L-glutamate + H2O <=> L-Glutamate + Formamide (R02285, EC 3.5.3.8). Catalysed by formiminoglutamase: amad1_04235.

[Reaction sequence 32]
Step 1: beta-D-Glucose 6-phosphate <=> D-Glucono-1,5-lactone 6-phosphate. Reaction R02736 (amad1_12170, amad1_12245, amad1_20330), as in step 1 of reaction sequence 5.
Step 2: D-Glucono-1,5-lactone 6-phosphate <=> 6-Phospho-D-gluconate. Reaction R02035 (amad1_12165, amad1_12240, amad1_20325), as in step 2 of reaction sequence 5.
Step 3: 6-Phospho-D-gluconate <=> 2-Dehydro-3-deoxy-6-phospho-D-gluconate. 6-Phospho-D-gluconate <=> 2-Dehydro-3-deoxy-6-phospho-D-gluconate + H2O (R02036, EC 4.2.1.12). Catalysed by phosphogluconate dehydratase: amad1_12160, amad1_12235, amad1_20320.
Step 4: 2-Dehydro-3-deoxy-6-phospho-D-gluconate <=> D-Glyceraldehyde 3-phosphate + Pyruvate (R05605, EC 4.1.2.14). Catalysed by 2-dehydro-3-deoxyphosphogluconate aldolase / (4S)-4-hydroxy-2-oxoglutarate aldolase: amad1_12150, amad1_12225, amad1_20310.

[Reaction sequence 33]
Step 1: Sulfate <=> Adenylyl sulfate. ATP + Sulfate <=> Diphosphate + Adenylyl sulfate (R00529, EC 2.7.7.4). Catalysed by sulfate adenylyltransferase subunit 1: amad1_06590; sulfate adenylyltransferase subunit 2: amad1_06605.
Step 2: Adenylyl sulfate <=> 3'-Phosphoadenylyl sulfate. ATP + Adenylyl sulfate <=> ADP + 3'-Phosphoadenylyl sulfate (R00509, EC 2.7.1.25). Catalysed by adenylylsulfate kinase: amad1_06600.
Step 3: 3'-Phosphoadenylyl sulfate <=> Sulfite. Thioredoxin + 3'-Phosphoadenylyl sulfate <=> Thioredoxin disulfide + Sulfite + Adenosine 3',5'-bisphosphate (R02021, EC 1.8.4.8). Catalysed by phosphoadenosine phosphosulfate reductase: amad1_16975.
Step 4: Sulfite <=> Hydrogen sulfide. Hydrogen sulfide + 3 NADP+ + 3 H2O <=> Sulfite + 3 NADPH + 3 H+ (R00858, EC 1.8.1.2). Catalysed by sulfite reductase (NADPH) flavoprotein alpha-component: amad1_16985; sulfite reductase (NADPH) hemoprotein beta-component: amad1_16980.

[Reaction sequence 34]
Step 1: Glycine + Lipoylprotein <=> [Protein]-S8-aminomethyldihydrolipoyllysine + CO2 (R03425, EC 1.4.4.2). Catalysed by glycine cleavage system P protein (glycine dehydrogenase): amad1_14825.
Step 2: [Protein]-S8-aminomethyldihydrolipoyllysine + Tetrahydrofolate <=> Dihydrolipoylprotein + 5,10-Methylenetetrahydrofolate + Ammonia (R04125, EC 2.1.2.10). Catalysed by glycine cleavage system T protein (aminomethyltransferase): gcvT (amad1_14835).
Step 3: Dihydrolipoylprotein <=> Lipoylprotein. Dihydrolipoylprotein + NAD+ <=> Lipoylprotein + NADH + H+ (R03815, EC 1.8.1.4). Catalysed by dihydrolipoyl dehydrogenase: amad1_05980, amad1_14980.
Step 4: From the substrate of step 2: Glycine + Tetrahydrofolate <=> Ammonia + 5,10-Methylenetetrahydrofolate. Glycine + Tetrahydrofolate + NAD+ <=> 5,10-Methylenetetrahydrofolate + Ammonia + CO2 + NADH + H+ (R01221, EC 1.4.1.27). Catalysed by glycine cleavage system P protein (glycine dehydrogenase): amad1_14825; dihydrolipoyl dehydrogenase: amad1_05980, amad1_14980; glycine cleavage system T protein (aminomethyltransferase): gcvT; glycine cleavage system H protein: amad1_14830.

[Reaction sequence 35]
Step 1: D-Galactose <=> alpha-D-Galactose (R10619, EC 5.1.3.3). Catalysed by aldose 1-epimerase: amad1_01115, amad1_19785.
Step 2: alpha-D-Galactose <=> alpha-D-Galactose 1-phosphate. ATP + alpha-D-Galactose <=> ADP + alpha-D-Galactose 1-phosphate (R01092, EC 2.7.1.6). Catalysed by galactokinase: amad1_01125.
Step 3: alpha-D-Galactose 1-phosphate + UDP-glucose <=> UDP-alpha-D-galactose + D-Glucose 1-phosphate. UDP-glucose + alpha-D-Galactose 1-phosphate <=> D-Glucose 1-phosphate + UDP-alpha-D-galactose (R00955, EC 2.7.7.12). Catalysed by UDPglucose--hexose-1-phosphate uridylyltransferase: amad1_01120.
Step 4: UDP-alpha-D-galactose <=> UDP-glucose. UDP-glucose <=> UDP-alpha-D-galactose (R00291, EC 5.1.3.2). Catalysed by UDP-glucose 4-epimerase: amad1_01150, amad1_04675.

[Reaction sequence 36]
Step 1: 3-Methyl-2-oxobutanoic acid + Acetyl-CoA <=> alpha-Isopropylmalate. alpha-Isopropylmalate + CoA <=> Acetyl-CoA + 3-Methyl-2-oxobutanoic acid + H2O (R01213, EC 2.3.3.13). Catalysed by 2-isopropylmalate synthase: amad1_04570.
Step 2: alpha-Isopropylmalate => (2R,3S)-3-Isopropylmalate. alpha-Isopropylmalate <=> 2-Isopropylmaleate + H2O (R03968, EC 4.2.1.33). Catalysed by 3-isopropylmalate/(R)-2-methylmalate dehydratase large subunit: amad1_04560; 3-isopropylmalate/(R)-2-methylmalate dehydratase small subunit: leuD (amad1_04555). Then: (2R,3S)-3-Isopropylmalate <=> 2-Isopropylmaleate + H2O (R04001, EC 4.2.1.33). Catalysed by 3-isopropylmalate/(R)-2-methylmalate dehydratase large subunit: amad1_04560; 3-isopropylmalate/(R)-2-methylmalate dehydratase small subunit: leuD.
Step 3: (2R,3S)-3-Isopropylmalate <=> 4-Methyl-2-oxopentanoate. (2R,3S)-3-Isopropylmalate + NAD+ <=> (2S)-2-Isopropyl-3-oxosuccinate + NADH + H+ (R04426, EC 1.1.1.85). Catalysed by 3-isopropylmalate dehydrogenase: amad1_04565. Then: 4-Methyl-2-oxopentanoate + CO2 <=> (2S)-2-Isopropyl-3-oxosuccinate (R01652). Non-enzymatic.

[Reaction sequence 37 (genes listed for only part of it)]
Step 1: Acetyl-CoA <=> Malonyl-CoA. ATP + Acetyl-CoA + HCO3- <=> ADP + Orthophosphate + Malonyl-CoA (R00742, EC 6.4.1.2). Catalysed by acetyl-CoA carboxylase, biotin carboxylase subunit: amad1_19375; acetyl-CoA carboxylase carboxyl transferase subunit alpha: amad1_04905; acetyl-CoA carboxylase carboxyl transferase subunit beta: amad1_12655; acetyl-CoA carboxylase biotin carboxyl carrier protein: amad1_19370.
Step 2: Malonyl-CoA <=> Malonyl-[acyl-carrier protein]. Malonyl-CoA + Acyl-carrier protein <=> CoA + Malonyl-[acyl-carrier protein] (R01626, EC 2.3.1.39). Catalysed by [acyl-carrier-protein] S-malonyltransferase: amad1_09095.
Step 3: From the substrate of step 1: Acetyl-CoA <=> Acetyl-[acyl-carrier protein]. Reaction R01624. No gene is listed for this step.
Step 4: Acetyl-[acyl-carrier protein] + Malonyl-[acyl-carrier protein] <=> Acetoacetyl-[acp]. Reaction R04355 (amad1_12705, amad1_09110), as in step 1 of reaction sequence 1.
  Alternative to steps 3-4: Acetyl-CoA + Malonyl-[acyl-carrier protein] <=> Acetoacetyl-[acp]. Acetyl-CoA + Malonyl-[acyl-carrier protein] <=> Acetoacetyl-[acp] + CoA + CO2 (R10707, EC 2.3.1.180). Catalysed by 3-oxoacyl-[acyl-carrier-protein] synthase III: amad1_09090.

[Reaction sequence 38]
Step 1: D-Glucose 1-phosphate <=> dTDP-glucose. dTTP + D-Glucose 1-phosphate <=> Diphosphate + dTDP-glucose (R02328, EC 2.7.7.24). Catalysed by glucose-1-phosphate thymidylyltransferase: amad1_17660.
Step 2: dTDP-glucose <=> dTDP-4-oxo-6-deoxy-D-glucose. dTDP-glucose <=> dTDP-4-oxo-6-deoxy-D-glucose + H2O (R06513, EC 4.2.1.46). Catalysed by dTDP-glucose 4,6-dehydratase: amad1_17645.
Step 3: dTDP-4-oxo-6-deoxy-D-glucose <=> dTDP-4-dehydro-beta-L-rhamnose (R06514, EC 5.1.3.13). Catalysed by dTDP-4-dehydrorhamnose 3,5-epimerase: amad1_17655.
Step 4: dTDP-4-dehydro-beta-L-rhamnose <=> dTDP-L-rhamnose. dTDP-L-rhamnose + NADP+ <=> dTDP-4-dehydro-beta-L-rhamnose + NADPH + H+ (R02777, EC 1.1.1.133). Catalysed by dTDP-4-dehydrorhamnose reductase: amad1_17650.

[Reaction sequence 39 (genes listed for only part of it)]
Step 1: D-Glucose 1-phosphate <=> UDP-glucose. UTP + D-Glucose 1-phosphate <=> Diphosphate + UDP-glucose (R00289, EC 2.7.7.9). Catalysed by UTP--glucose-1-phosphate uridylyltransferase: amad1_04730.
Step 2: UDP-glucose <=> Amylose. Reaction R00292. No gene is listed for this step.
Step 3: From the substrate of step 1: D-Glucose 1-phosphate <=> ADP-glucose. ATP + D-Glucose 1-phosphate <=> Diphosphate + ADP-glucose (R00948, EC 2.7.7.27). Catalysed by glucose-1-phosphate adenylyltransferase: glgC (amad1_08435).
Step 4: ADP-glucose <=> Amylose. ADP-glucose + Amylose <=> ADP + Amylose (R02421, EC 2.4.1.21). Catalysed by starch synthase: glgA (amad1_01350).
Step 5: Amylose <=> Starch (R02110, EC 2.4.1.18). Catalysed by 1,4-alpha-glucan branching enzyme: amad1_12130.

[Reaction sequence 40]
Step 1: GMP <=> Guanosine. GMP + H2O <=> Guanosine + Orthophosphate (R01227, EC 3.1.3.-). Catalysed by GMP/IMP 5'-nucleotidase: amad1_19610.
Step 2: Guanosine <=> Guanine. Guanosine + Orthophosphate <=> Guanine + alpha-D-Ribose 1-phosphate (R02147, EC 2.4.2.1). Catalysed by purine-nucleoside/S-methyl-5'-thioadenosine phosphorylase / adenosine deaminase: amad1_13245; purine/pyrimidine-nucleoside phosphorylase: amad1_05430.
Step 3: Guanine <=> Xanthine. Guanine + H2O <=> Xanthine + Ammonia (R01676, EC 3.5.4.3). Catalysed by guanine deaminase: amad1_07995.
Step 4: Xanthine <=> Urate. Xanthine + NAD+ + H2O <=> Urate + NADH + H+ (R02103, EC 1.17.1.4). Catalysed by xanthine dehydrogenase YagR molybdenum-binding subunit: amad1_14465; xanthine dehydrogenase YagS FAD-binding subunit: amad1_14460; xanthine dehydrogenase small subunit: amad1_08020; xanthine dehydrogenase large subunit: amad1_08015; xanthine dehydrogenase YagT iron-sulfur-binding subunit: amad1_14455.

[Reaction sequence 41]
Step 1: 3-Phospho-D-glycerate <=> 3-Phosphonooxypyruvate. 3-Phospho-D-glycerate + NAD+ <=> 3-Phosphonooxypyruvate + NADH + H+ (R01513, EC 1.1.1.95). Catalysed by D-3-phosphoglycerate dehydrogenase / 2-oxoglutarate reductase: amad1_14925.
Step 2: 3-Phosphonooxypyruvate <=> O-Phospho-L-serine. O-Phospho-L-serine + 2-Oxoglutarate <=> 3-Phosphonooxypyruvate + L-Glutamate (R04173, EC 2.6.1.52). Catalysed by phosphoserine aminotransferase: amad1_11140.
Step 3: O-Phospho-L-serine <=> L-Serine. O-Phospho-L-serine + H2O <=> L-Serine + Orthophosphate (R00582, EC 3.1.3.3). Catalysed by phosphoserine phosphatase: amad1_13395.

[Reaction sequence 42]
Step 1: L-Glutamate <=> L-Glutamyl 5-phosphate. ATP + L-Glutamate <=> ADP + L-Glutamyl 5-phosphate (R00239, EC 2.7.2.11). Catalysed by glutamate 5-kinase: amad1_09920, amad1_20035.
Step 2: L-Glutamyl 5-phosphate <=> L-Glutamate 5-semialdehyde. L-Glutamate 5-semialdehyde + Orthophosphate + NADP+ <=> L-Glutamyl 5-phosphate + NADPH + H+ (R03313, EC 1.2.1.41). Catalysed by glutamate-5-semialdehyde dehydrogenase: amad1_09925.
Step 3: L-Glutamate 5-semialdehyde <=> (S)-1-Pyrroline-5-carboxylate. L-Glutamate 5-semialdehyde <=> (S)-1-Pyrroline-5-carboxylate + H2O (R03314). Non-enzymatic.
Step 4: (S)-1-Pyrroline-5-carboxylate <=> L-Proline. L-Proline + NADP+ <=> (S)-1-Pyrroline-5-carboxylate + NADPH + H+ (R01251, EC 1.5.1.2). Catalysed by pyrroline-5-carboxylate reductase: amad1_15300.

[Reaction sequence 43]
Step 1: Choline <=> Betaine aldehyde. Choline + Acceptor <=> Betaine aldehyde + Reduced acceptor (R01025, EC 1.1.99.1). Catalysed by choline dehydrogenase: amad1_14340.
Step 2: Betaine aldehyde <=> Betaine. Betaine aldehyde + NAD+ + H2O <=> Betaine + NADH + 2 H+ (R02565, EC 1.2.1.8). Catalysed by betaine-aldehyde dehydrogenase: amad1_14335. Alternatively: Betaine aldehyde + NADP+ + H2O <=> Betaine + NADPH + 2 H+ (R02566, EC 1.2.1.8). Catalysed by betaine-aldehyde dehydrogenase: amad1_14335.

[Reaction sequence 44]
Step 1: Phosphatidate <=> CDP-diacylglycerol. CTP + Phosphatidate <=> Diphosphate + CDP-diacylglycerol (R01799, EC 2.7.7.41). Catalysed by phosphatidate cytidylyltransferase: amad1_04855.
Step 2: CDP-diacylglycerol <=> Phosphatidylserine. CDP-diacylglycerol + L-Serine <=> CMP + Phosphatidylserine (R01800, EC 2.7.8.8). Catalysed by CDP-diacylglycerol---serine O-phosphatidyltransferase: amad1_13215.
Step 3: Phosphatidylserine <=> Phosphatidylethanolamine. Phosphatidylserine <=> Phosphatidylethanolamine + CO2 (R02055, EC 4.1.1.65). Catalysed by phosphatidylserine decarboxylase: psd (amad1_02495).

[Reaction sequence 45]
Step 1: Carbamoyl phosphate + L-Ornithine <=> L-Citrulline. Carbamoyl phosphate + L-Ornithine <=> Orthophosphate + L-Citrulline (R01398, EC 2.1.3.3). Catalysed by ornithine carbamoyltransferase: amad1_02400.
Step 2: L-Citrulline + L-Aspartate <=> N-(L-Arginino)succinate. ATP + L-Citrulline + L-Aspartate <=> AMP + Diphosphate + N-(L-Arginino)succinate (R01954, EC 6.3.4.5). Catalysed by argininosuccinate synthase: amad1_02395.
Step 3: N-(L-Arginino)succinate <=> L-Arginine + Fumarate. N-(L-Arginino)succinate <=> Fumarate + L-Arginine (R01086, EC 4.3.2.1). Catalysed by argininosuccinate lyase: amad1_02390.

[Reaction sequence 46]
Step 1: D-Fructose 6-phosphate <=> D-Mannose 6-phosphate. D-Mannose 6-phosphate <=> D-Fructose 6-phosphate (R00772, EC 5.3.1.8). Catalysed by mannose-1-phosphate guanylyltransferase / mannose-6-phosphate isomerase: amad1_17630.
Step 2: D-Mannose 6-phosphate <=> D-Mannose 1-phosphate (R01818, EC 5.4.2.8). Catalysed by phosphomannomutase: amad1_10265.
Step 3: D-Mannose 1-phosphate <=> GDP-mannose. GTP + D-Mannose 1-phosphate <=> Diphosphate + GDP-mannose (R00885, EC 2.7.7.13). Catalysed by mannose-1-phosphate guanylyltransferase / mannose-6-phosphate isomerase: amad1_17630.

[Reaction sequence 47]
Step 1: L-Glutamate <=> gamma-L-Glutamyl-L-cysteine. ATP + L-Glutamate + L-Cysteine <=> ADP + Orthophosphate + gamma-L-Glutamyl-L-cysteine (R00894, EC 6.3.2.2). Catalysed by glutamate---cysteine ligase: amad1_06355.
Step 2: gamma-L-Glutamyl-L-cysteine <=> Glutathione. ATP + gamma-L-Glutamyl-L-cysteine + Glycine <=> ADP + Orthophosphate + Glutathione (R00497, EC 6.3.2.3). Catalysed by glutathione synthase: amad1_15265.

[Reaction sequence 48]
Step 1: Acetyl-CoA <=> Acetyl phosphate. Acetyl-CoA + Orthophosphate <=> CoA + Acetyl phosphate (R00230, EC 2.3.1.8). Catalysed by phosphate acetyltransferase: amad1_07570.
Step 2: Acetyl phosphate <=> Acetate. ATP + Acetate <=> ADP + Acetyl phosphate (R00315, EC 2.7.2.1). Catalysed by acetate kinase: amad1_07565, amad1_16660, amad1_16780.

[Reaction sequence 49]
Step 1: Starch <=> D-Glucose 1-phosphate. Starch + Orthophosphate <=> Amylose + D-Glucose 1-phosphate (R02111, EC 2.4.1.1). Catalysed by glycogen phosphorylase: amad1_07835; 4-alpha-glucanotransferase: malQ (amad1_12135); pullulanase: amad1_10335.
Step 2: D-Glucose 1-phosphate <=> D-Glucose 6-phosphate (R08639, EC 5.4.2.2). Catalysed by phosphoglucomutase: amad1_07830.

[Reaction sequence 50 (genes listed for only part of it)]
Step 1: Octanoyl-[acp] <=> [Lipoyl-carrier protein E2]-N6-octanoyl-L-lysine. Reaction R12427. No gene is listed for this step.
Step 2: [Lipoyl-carrier protein E2]-N6-octanoyl-L-lysine <=> Enzyme N6-(dihydrolipoyl)lysine. [Lipoyl-carrier protein E2]-N6-octanoyl-L-lysine + [Fe-S] cluster scaffold protein carrying a [4Fe-4S]2+ cluster + 2 S-Adenosyl-L-methionine + 2 Reduced [2Fe-2S] ferredoxin + 8 H+ <=> Enzyme N6-(dihydrolipoyl)lysine + [Fe-S] cluster scaffold protein + 2 Hydrogen sulfide + 4 Fe2+ + 2 L-Methionine + 2 5'-Deoxyadenosine + 2 Oxidized [2Fe-2S] ferredoxin (R12423, EC 2.8.1.8). Catalysed by lipoyl synthase: amad1_09725.

This pathway is Metabolic pathways - Alteromonas mediterranea DE1.
KEGG pathway amaa01100
